Path2Models BMID000000142589: Aminobenzoate degradation
Organism: Streptococcus dysgalactiae subsp. equisimilis AC-2713
4 reactions and 4 genes.
The model assigns no subsystems; reactions are grouped by the KEGG pathway of their KEGG reaction, so a group may be only a fragment of its pathway. Arrows are two-way because the pipeline did not curate directions.

reaction | equation | compartment | EC | gene rule | PMID
4-Nitrophenyl phosphate phosphohydrolase | H2O + 4-nitrophenyl phosphate ⇌ H(+) + 4-nitrophenolate + phosphate | intracellular | 3.1.3.1, 3.1.3.2, 3.1.3.41 | SDSE_1237 | -
Benzoyl phosphate phosphohydrolase | H2O + Benzoyl phosphate ⇌ 2 H(+) + benzoate + phosphate | intracellular | 3.6.1.7 | SDSE_0426 | -
Acylamide aminohydrolase | H2O + benzamide ⇌ NH4(+) + benzoate | intracellular | 3.5.1.13, 3.5.1.4, 3.5.5.1 | SDSE_1154 | -
3-hydroxy-5-oxohexanoyl-CoA:acetate CoA-transferase | acetate + 3-hydroxy-5- oxohexanoyl-CoA ⇌ acetyl-CoA(4-) + 3-hydroxy-5-oxohexanoate | intracellular | 2.8.3.-, 2.8.3.8 | SDSE_1796 | -